Glycerophospholipid metabolism in Saccharomyces cerevisiae S288C (part 3 of 3)
Subsystem of Model Exported from COBRA Toolbox (hongzhonglu/yeast_GEM_multi_omics_analysis), a genome-scale metabolic model of Saccharomyces cerevisiae S288C. It holds 402 reactions and 30 genes.

246. PS decarboxylase (1-16:0, 2-16:1), mitochondrial membrane
   phosphatidyl-L-serine (1-16:0, 2-16:1) → CO2 + phosphatidylethanolamine (1-16:0, 2-16:1)  (cytoplasm)
   Genes: PSD1
   Note: model.S(1588,1156) curated (PR #222)

247. PS decarboxylase (1-16:1, 2-16:1), mitochondrial membrane
   phosphatidyl-L-serine (1-16:1, 2-16:1) → CO2 + phosphatidylethanolamine (1-16:1, 2-16:1)  (cytoplasm)
   Genes: PSD1
   Note: model.S(1588,1157) curated (PR #222)

248. PS decarboxylase (1-18:0, 2-16:1), mitochondrial membrane
   phosphatidyl-L-serine (1-18:0, 2-16:1) → CO2 + phosphatidylethanolamine (1-18:0, 2-16:1)  (cytoplasm)
   Genes: PSD1
   Note: model.S(1588,1158) curated (PR #222)

249. PS decarboxylase (1-18:1, 2-16:1), mitochondrial membrane
   phosphatidyl-L-serine (1-18:1, 2-16:1) → CO2 + phosphatidylethanolamine (1-18:1, 2-16:1)  (cytoplasm)
   Genes: PSD1
   Note: model.S(1588,1159) curated (PR #222)

250. PS decarboxylase (1-16:0, 2-18:1), mitochondrial membrane
   phosphatidyl-L-serine (1-16:0, 2-18:1) → CO2 + phosphatidylethanolamine (1-16:0, 2-18:1)  (cytoplasm)
   Genes: PSD1
   Note: model.S(1588,1160) curated (PR #222)

251. PS decarboxylase (1-16:1, 2-18:1), mitochondrial membrane
   phosphatidyl-L-serine (1-16:1, 2-18:1) → CO2 + phosphatidylethanolamine (1-16:1, 2-18:1)  (cytoplasm)
   Genes: PSD1
   Note: model.S(1588,1161) curated (PR #222)

252. PS decarboxylase (1-18:0, 2-18:1), mitochondrial membrane
   phosphatidyl-L-serine (1-18:0, 2-18:1) → CO2 + phosphatidylethanolamine (1-18:0, 2-18:1)  (cytoplasm)
   Genes: PSD1
   Note: model.S(1588,1162) curated (PR #222)

253. PS decarboxylase (1-18:1, 2-18:1), mitochondrial membrane
   phosphatidyl-L-serine (1-18:1, 2-18:1) → CO2 + phosphatidylethanolamine (1-18:1, 2-18:1)  (cytoplasm)
   Genes: PSD1
   Note: model.S(1588,1163) curated (PR #222)

254. PS decarboxylase (1-16:0, 2-16:1), Golgi membrane
   phosphatidyl-L-serine (1-16:0, 2-16:1) → CO2 + phosphatidylethanolamine (1-16:0, 2-16:1)  (cytoplasm)
   Genes: PSD2
   Note: model.S(1640,1164) curated (PR #222)

255. PS decarboxylase (1-16:1, 2-16:1), Golgi membrane
   phosphatidyl-L-serine (1-16:1, 2-16:1) → CO2 + phosphatidylethanolamine (1-16:1, 2-16:1)  (cytoplasm)
   Genes: PSD2
   Note: model.S(1640,1165) curated (PR #222)

256. PS decarboxylase (1-18:0, 2-16:1), Golgi membrane
   phosphatidyl-L-serine (1-18:0, 2-16:1) → CO2 + phosphatidylethanolamine (1-18:0, 2-16:1)  (cytoplasm)
   Genes: PSD2
   Note: model.S(1640,1166) curated (PR #222)

257. PS decarboxylase (1-18:1, 2-16:1), Golgi membrane
   phosphatidyl-L-serine (1-18:1, 2-16:1) → CO2 + phosphatidylethanolamine (1-18:1, 2-16:1)  (cytoplasm)
   Genes: PSD2
   Note: model.S(1640,1167) curated (PR #222)

258. PS decarboxylase (1-16:0, 2-18:1), Golgi membrane
   phosphatidyl-L-serine (1-16:0, 2-18:1) → CO2 + phosphatidylethanolamine (1-16:0, 2-18:1)  (cytoplasm)
   Genes: PSD2
   Note: model.S(1640,1168) curated (PR #222)

259. PS decarboxylase (1-16:1, 2-18:1), Golgi membrane
   phosphatidyl-L-serine (1-16:1, 2-18:1) → CO2 + phosphatidylethanolamine (1-16:1, 2-18:1)  (cytoplasm)
   Genes: PSD2
   Note: model.S(1640,1169) curated (PR #222)

260. PS decarboxylase (1-18:0, 2-18:1), Golgi membrane
   phosphatidyl-L-serine (1-18:0, 2-18:1) → CO2 + phosphatidylethanolamine (1-18:0, 2-18:1)  (cytoplasm)
   Genes: PSD2
   Note: model.S(1640,1170) curated (PR #222)

261. PS decarboxylase (1-18:1, 2-18:1), Golgi membrane
   phosphatidyl-L-serine (1-18:1, 2-18:1) → CO2 + phosphatidylethanolamine (1-18:1, 2-18:1)  (cytoplasm)
   Genes: PSD2
   Note: model.S(1640,1171) curated (PR #222)

262. PS decarboxylase (1-16:0, 2-16:1), vacuolar membrane
   phosphatidyl-L-serine (1-16:0, 2-16:1) → CO2 + phosphatidylethanolamine (1-16:0, 2-16:1)  (cytoplasm)
   Genes: PSD2
   Note: model.S(1658,1172) curated (PR #222)

263. PS decarboxylase (1-16:1, 2-16:1), vacuolar membrane
   phosphatidyl-L-serine (1-16:1, 2-16:1) → CO2 + phosphatidylethanolamine (1-16:1, 2-16:1)  (cytoplasm)
   Genes: PSD2
   Note: model.S(1658,1173) curated (PR #222)

264. PS decarboxylase (1-18:0, 2-16:1), vacuolar membrane
   phosphatidyl-L-serine (1-18:0, 2-16:1) → CO2 + phosphatidylethanolamine (1-18:0, 2-16:1)  (cytoplasm)
   Genes: PSD2
   Note: model.S(1658,1174) curated (PR #222)

265. PS decarboxylase (1-18:1, 2-16:1), vacuolar membrane
   phosphatidyl-L-serine (1-18:1, 2-16:1) → CO2 + phosphatidylethanolamine (1-18:1, 2-16:1)  (cytoplasm)
   Genes: PSD2
   Note: model.S(1658,1175) curated (PR #222)

266. PS decarboxylase (1-16:0, 2-18:1), vacuolar membrane
   phosphatidyl-L-serine (1-16:0, 2-18:1) → CO2 + phosphatidylethanolamine (1-16:0, 2-18:1)  (cytoplasm)
   Genes: PSD2
   Note: model.S(1658,1176) curated (PR #222)

267. PS decarboxylase (1-16:1, 2-18:1), vacuolar membrane
   phosphatidyl-L-serine (1-16:1, 2-18:1) → CO2 + phosphatidylethanolamine (1-16:1, 2-18:1)  (cytoplasm)
   Genes: PSD2
   Note: model.S(1658,1177) curated (PR #222)

268. PS decarboxylase (1-18:0, 2-18:1), vacuolar membrane
   phosphatidyl-L-serine (1-18:0, 2-18:1) → CO2 + phosphatidylethanolamine (1-18:0, 2-18:1)  (cytoplasm)
   Genes: PSD2
   Note: model.S(1658,1178) curated (PR #222)

269. PS decarboxylase (1-18:1, 2-18:1), vacuolar membrane
   phosphatidyl-L-serine (1-18:1, 2-18:1) → CO2 + phosphatidylethanolamine (1-18:1, 2-18:1)  (cytoplasm)
   Genes: PSD2
   Note: model.S(1658,1179) curated (PR #222)

270. DAG kinase (1-16:0, 2-16:1), ER membrane
   H+ + diglyceride (1-16:0, 2-16:1) + CTP → phosphatidate (1-16:0, 2-16:1) + CDP  (cytoplasm)
   Genes: DGK1
   Note: model.S(1281,1204) curated (PR #222)

271. CDP-diacylglycerol synthase (1-16:0, 2-16:1), ER membrane
   H+ + phosphatidate (1-16:0, 2-16:1) + CTP ⇌ diphosphate + CDP-diacylglycerol (1-16:0, 2-16:1)  (cytoplasm)
   Genes: CDS1

272. PS synthase (1-16:0, 2-16:1), ER membrane
   CDP-diacylglycerol (1-16:0, 2-16:1) + L-serine → 2 H+ + CMP + phosphatidyl-L-serine (1-16:0, 2-16:1)  (cytoplasm)
   Genes: CHO1
   Note: model.S(1281,1138) curated (PR #222)

273. DAG kinase (1-16:1, 2-16:1), ER membrane
   H+ + diglyceride (1-16:1, 2-16:1) + CTP → phosphatidate (1-16:1, 2-16:1) + CDP  (cytoplasm)
   Genes: DGK1
   Note: model.S(1281,1205) curated (PR #222)

274. CDP-diacylglycerol synthase (1-16:1, 2-16:1), ER membrane
   H+ + phosphatidate (1-16:1, 2-16:1) + CTP ⇌ diphosphate + CDP-diacylglycerol (1-16:1, 2-16:1)  (cytoplasm)
   Genes: CDS1

275. PS synthase (1-16:1, 2-16:1), ER membrane
   CDP-diacylglycerol (1-16:1, 2-16:1) + L-serine → 2 H+ + CMP + phosphatidyl-L-serine (1-16:1, 2-16:1)  (cytoplasm)
   Genes: CHO1
   Note: model.S(1281,1139) curated (PR #222)

276. DAG kinase (1-18:0, 2-16:1), ER membrane
   H+ + diglyceride (1-18:0, 2-16:1) + CTP → phosphatidate (1-18:0, 2-16:1) + CDP  (cytoplasm)
   Genes: DGK1
   Note: model.S(1281,1206) curated (PR #222)

277. CDP-diacylglycerol synthase (1-18:0, 2-16:1), ER membrane
   H+ + phosphatidate (1-18:0, 2-16:1) + CTP ⇌ diphosphate + CDP-diacylglycerol (1-18:0, 2-16:1)  (cytoplasm)
   Genes: CDS1

278. PS synthase (1-18:0, 2-16:1), ER membrane
   CDP-diacylglycerol (1-18:0, 2-16:1) + L-serine → 2 H+ + CMP + phosphatidyl-L-serine (1-18:0, 2-16:1)  (cytoplasm)
   Genes: CHO1
   Note: model.S(1281,1140) curated (PR #222)

279. DAG kinase (1-18:1, 2-16:1), ER membrane
   H+ + diglyceride (1-18:1, 2-16:1) + CTP → phosphatidate (1-18:1, 2-16:1) + CDP  (cytoplasm)
   Genes: DGK1
   Note: model.S(1281,1207) curated (PR #222)

280. CDP-diacylglycerol synthase (1-18:1, 2-16:1), ER membrane
   H+ + phosphatidate (1-18:1, 2-16:1) + CTP ⇌ diphosphate + CDP-diacylglycerol (1-18:1, 2-16:1)  (cytoplasm)
   Genes: CDS1

281. PS synthase (1-18:1, 2-16:1), ER membrane
   CDP-diacylglycerol (1-18:1, 2-16:1) + L-serine → 2 H+ + CMP + phosphatidyl-L-serine (1-18:1, 2-16:1)  (cytoplasm)
   Genes: CHO1
   Note: model.S(1281,1141) curated (PR #222)

282. DAG kinase (1-16:0, 2-18:1), ER membrane
   H+ + diglyceride (1-16:0, 2-18:1) + CTP → phosphatidate (1-16:0, 2-18:1) + CDP  (cytoplasm)
   Genes: DGK1
   Note: model.S(1281,1208) curated (PR #222)

283. CDP-diacylglycerol synthase (1-16:0, 2-18:1), ER membrane
   H+ + phosphatidate (1-16:0, 2-18:1) + CTP ⇌ diphosphate + CDP-diacylglycerol (1-16:0, 2-18:1)  (cytoplasm)
   Genes: CDS1

284. PS synthase (1-16:0, 2-18:1), ER membrane
   CDP-diacylglycerol (1-16:0, 2-18:1) + L-serine → 2 H+ + CMP + phosphatidyl-L-serine (1-16:0, 2-18:1)  (cytoplasm)
   Genes: CHO1
   Note: model.S(1281,1142) curated (PR #222)

285. DAG kinase (1-16:1, 2-18:1), ER membrane
   H+ + diglyceride (1-16:1, 2-18:1) + CTP → phosphatidate (1-16:1, 2-18:1) + CDP  (cytoplasm)
   Genes: DGK1
   Note: model.S(1281,1209) curated (PR #222)

286. CDP-diacylglycerol synthase (1-16:1, 2-18:1), ER membrane
   H+ + phosphatidate (1-16:1, 2-18:1) + CTP ⇌ diphosphate + CDP-diacylglycerol (1-16:1, 2-18:1)  (cytoplasm)
   Genes: CDS1

287. PS synthase (1-16:1, 2-18:1), ER membrane
   CDP-diacylglycerol (1-16:1, 2-18:1) + L-serine → 2 H+ + CMP + phosphatidyl-L-serine (1-16:1, 2-18:1)  (cytoplasm)
   Genes: CHO1
   Note: model.S(1281,1143) curated (PR #222)

288. DAG kinase (1-18:0, 2-18:1), ER membrane
   H+ + diglyceride (1-18:0, 2-18:1) + CTP → phosphatidate (1-18:0, 2-18:1) + CDP  (cytoplasm)
   Genes: DGK1
   Note: model.S(1281,1210) curated (PR #222)

289. CDP-diacylglycerol synthase (1-18:0, 2-18:1), ER membrane
   H+ + phosphatidate (1-18:0, 2-18:1) + CTP ⇌ diphosphate + CDP-diacylglycerol (1-18:0, 2-18:1)  (cytoplasm)
   Genes: CDS1

290. PS synthase (1-18:0, 2-18:1), ER membrane
   CDP-diacylglycerol (1-18:0, 2-18:1) + L-serine → 2 H+ + CMP + phosphatidyl-L-serine (1-18:0, 2-18:1)  (cytoplasm)
   Genes: CHO1
   Note: model.S(1281,1144) curated (PR #222)

291. DAG kinase (1-18:1, 2-18:1), ER membrane
   H+ + diglyceride (1-18:1, 2-18:1) + CTP → phosphatidate (1-18:1, 2-18:1) + CDP  (cytoplasm)
   Genes: DGK1
   Note: model.S(1281,1211) curated (PR #222)

292. CDP-diacylglycerol synthase (1-18:1, 2-18:1), ER membrane
   H+ + phosphatidate (1-18:1, 2-18:1) + CTP ⇌ diphosphate + CDP-diacylglycerol (1-18:1, 2-18:1)  (cytoplasm)
   Genes: CDS1

293. PS synthase (1-18:1, 2-18:1), ER membrane
   CDP-diacylglycerol (1-18:1, 2-18:1) + L-serine → 2 H+ + CMP + phosphatidyl-L-serine (1-18:1, 2-18:1)  (cytoplasm)
   Genes: CHO1
   Note: model.S(1281,1145) curated (PR #222)

294. ethanolaminephosphotransferase (1-16:0, 2-16:1), ER membrane
   diglyceride (1-16:0, 2-16:1) + CDP-ethanolamine → H+ + CMP + phosphatidylethanolamine (1-16:0, 2-16:1)  (cytoplasm)
   Genes: EPT1

295. PE methyltransferase (1-16:0, 2-16:1), ER membrane
   phosphatidylethanolamine (1-16:0, 2-16:1) + S-adenosyl-L-methionine → H+ + S-adenosyl-L-homocysteine + phosphatidyl-N-methylethanolamine (1-16:0, 2-16:1)  (cytoplasm)
   Genes: CHO2 or OPI3

296. phosphatidyl-N-methylethanolamine methyltransferase (1-16:0, 2-16:1), ER membrane
   S-adenosyl-L-methionine + phosphatidyl-N-methylethanolamine (1-16:0, 2-16:1) → H+ + S-adenosyl-L-homocysteine + phosphatidyl-N,N-dimethylethanolamine (1-16:0, 2-16:1)  (cytoplasm)
   Genes: OPI3

297. phosphatidyl-N,N-dimethylethanolamine methyltransferase (1-16:0, 2-16:1), ER membrane
   S-adenosyl-L-methionine + phosphatidyl-N,N-dimethylethanolamine (1-16:0, 2-16:1) → H+ + S-adenosyl-L-homocysteine + phosphatidylcholine (1-16:0, 2-16:1)  (cytoplasm)
   Genes: OPI3

298. PC phospholipase B (1-16:0, 2-16:1), ER membrane
   H2O + phosphatidylcholine (1-16:0, 2-16:1) → H+ + palmitoleate + 1-acylglycerophosphocholine (16:0)  (cytoplasm)
   Genes: NTE1

299. LPC phospholipase B (16:0), ER membrane
   H2O + 1-acylglycerophosphocholine (16:0) → H+ + palmitate + sn-glycero-3-phosphocholine  (cytoplasm)
   Genes: NTE1

300. ethanolaminephosphotransferase (1-16:1, 2-16:1), ER membrane
   diglyceride (1-16:1, 2-16:1) + CDP-ethanolamine → H+ + CMP + phosphatidylethanolamine (1-16:1, 2-16:1)  (cytoplasm)
   Genes: EPT1

301. PE methyltransferase (1-16:1, 2-16:1), ER membrane
   S-adenosyl-L-methionine + phosphatidylethanolamine (1-16:1, 2-16:1) → H+ + S-adenosyl-L-homocysteine + phosphatidyl-N-methylethanolamine (1-16:1, 2-16:1)  (cytoplasm)
   Genes: CHO2 or OPI3

302. phosphatidyl-N-methylethanolamine methyltransferase (1-16:1, 2-16:1), ER membrane
   S-adenosyl-L-methionine + phosphatidyl-N-methylethanolamine (1-16:1, 2-16:1) → H+ + S-adenosyl-L-homocysteine + phosphatidyl-N,N-dimethylethanolamine (1-16:1, 2-16:1)  (cytoplasm)
   Genes: OPI3

303. phosphatidyl-N,N-dimethylethanolamine methyltransferase (1-16:1, 2-16:1), ER membrane
   S-adenosyl-L-methionine + phosphatidyl-N,N-dimethylethanolamine (1-16:1, 2-16:1) → H+ + S-adenosyl-L-homocysteine + phosphatidylcholine (1-16:1, 2-16:1)  (cytoplasm)
   Genes: OPI3

304. PC phospholipase B (1-16:1, 2-16:1), ER membrane
   H2O + phosphatidylcholine (1-16:1, 2-16:1) → H+ + palmitoleate + 1-acylglycerophosphocholine (16:1)  (cytoplasm)
   Genes: NTE1

305. LPC phospholipase B (16:1), ER membrane
   H2O + 1-acylglycerophosphocholine (16:1) → H+ + palmitoleate + sn-glycero-3-phosphocholine  (cytoplasm)
   Genes: NTE1

306. ethanolaminephosphotransferase (1-18:0, 2-16:1), ER membrane
   diglyceride (1-18:0, 2-16:1) + CDP-ethanolamine → H+ + CMP + phosphatidylethanolamine (1-18:0, 2-16:1)  (cytoplasm)
   Genes: EPT1

307. PE methyltransferase (1-18:0, 2-16:1), ER membrane
   S-adenosyl-L-methionine + phosphatidylethanolamine (1-18:0, 2-16:1) → H+ + S-adenosyl-L-homocysteine + phosphatidyl-N-methylethanolamine (1-18:0, 2-16:1)  (cytoplasm)
   Genes: CHO2 or OPI3

308. phosphatidyl-N-methylethanolamine methyltransferase (1-18:0, 2-16:1), ER membrane
   S-adenosyl-L-methionine + phosphatidyl-N-methylethanolamine (1-18:0, 2-16:1) → H+ + S-adenosyl-L-homocysteine + phosphatidyl-N,N-dimethylethanolamine (1-18:0, 2-16:1)  (cytoplasm)
   Genes: OPI3

309. phosphatidyl-N,N-dimethylethanolamine methyltransferase (1-18:0, 2-16:1), ER membrane
   S-adenosyl-L-methionine + phosphatidyl-N,N-dimethylethanolamine (1-18:0, 2-16:1) → H+ + S-adenosyl-L-homocysteine + phosphatidylcholine (1-18:0, 2-16:1)  (cytoplasm)
   Genes: OPI3

310. PC phospholipase B (1-18:0, 2-16:1), ER membrane
   H2O + phosphatidylcholine (1-18:0, 2-16:1) → H+ + palmitoleate + 1-acylglycerophosphocholine (18:0)  (cytoplasm)
   Genes: NTE1

311. LPC phospholipase B (18:0), ER membrane
   H2O + 1-acylglycerophosphocholine (18:0) → H+ + stearate + sn-glycero-3-phosphocholine  (cytoplasm)
   Genes: NTE1

312. ethanolaminephosphotransferase (1-18:1, 2-16:1), ER membrane
   diglyceride (1-18:1, 2-16:1) + CDP-ethanolamine → H+ + CMP + phosphatidylethanolamine (1-18:1, 2-16:1)  (cytoplasm)
   Genes: EPT1

313. PE methyltransferase (1-18:1, 2-16:1), ER membrane
   S-adenosyl-L-methionine + phosphatidylethanolamine (1-18:1, 2-16:1) → H+ + S-adenosyl-L-homocysteine + phosphatidyl-N-methylethanolamine (1-18:1, 2-16:1)  (cytoplasm)
   Genes: CHO2 or OPI3

314. phosphatidyl-N-methylethanolamine methyltransferase (1-18:1, 2-16:1), ER membrane
   S-adenosyl-L-methionine + phosphatidyl-N-methylethanolamine (1-18:1, 2-16:1) → H+ + S-adenosyl-L-homocysteine + phosphatidyl-N,N-dimethylethanolamine (1-18:1, 2-16:1)  (cytoplasm)
   Genes: OPI3

315. phosphatidyl-N,N-dimethylethanolamine methyltransferase (1-18:1, 2-16:1), ER membrane
   S-adenosyl-L-methionine + phosphatidyl-N,N-dimethylethanolamine (1-18:1, 2-16:1) → H+ + S-adenosyl-L-homocysteine + phosphatidylcholine (1-18:1, 2-16:1)  (cytoplasm)
   Genes: OPI3

316. PC phospholipase B (1-18:1, 2-16:1), ER membrane
   H2O + phosphatidylcholine (1-18:1, 2-16:1) → H+ + palmitoleate + 1-acylglycerophosphocholine (18:1)  (cytoplasm)
   Genes: NTE1

317. LPC phospholipase B (18:1), ER membrane
   H2O + 1-acylglycerophosphocholine (18:1) → H+ + oleate + sn-glycero-3-phosphocholine  (cytoplasm)
   Genes: NTE1

318. ethanolaminephosphotransferase (1-16:0, 2-18:1), ER membrane
   diglyceride (1-16:0, 2-18:1) + CDP-ethanolamine → H+ + CMP + phosphatidylethanolamine (1-16:0, 2-18:1)  (cytoplasm)
   Genes: EPT1

319. PE methyltransferase (1-16:0, 2-18:1), ER membrane
   S-adenosyl-L-methionine + phosphatidylethanolamine (1-16:0, 2-18:1) → H+ + S-adenosyl-L-homocysteine + phosphatidyl-N-methylethanolamine (1-16:0, 2-18:1)  (cytoplasm)
   Genes: CHO2 or OPI3

320. phosphatidyl-N-methylethanolamine methyltransferase (1-16:0, 2-18:1), ER membrane
   S-adenosyl-L-methionine + phosphatidyl-N-methylethanolamine (1-16:0, 2-18:1) → H+ + S-adenosyl-L-homocysteine + phosphatidyl-N,N-dimethylethanolamine (1-16:0, 2-18:1)  (cytoplasm)
   Genes: OPI3

321. phosphatidyl-N,N-dimethylethanolamine methyltransferase (1-16:0, 2-18:1), ER membrane
   S-adenosyl-L-methionine + phosphatidyl-N,N-dimethylethanolamine (1-16:0, 2-18:1) → H+ + S-adenosyl-L-homocysteine + phosphatidylcholine (1-16:0, 2-18:1)  (cytoplasm)
   Genes: OPI3

322. PC phospholipase B (1-16:0, 2-18:1), ER membrane
   H2O + phosphatidylcholine (1-16:0, 2-18:1) → H+ + oleate + 1-acylglycerophosphocholine (16:0)  (cytoplasm)
   Genes: NTE1

323. ethanolaminephosphotransferase (1-16:1, 2-18:1), ER membrane
   diglyceride (1-16:1, 2-18:1) + CDP-ethanolamine → H+ + CMP + phosphatidylethanolamine (1-16:1, 2-18:1)  (cytoplasm)
   Genes: EPT1

324. PE methyltransferase (1-16:1, 2-18:1), ER membrane
   S-adenosyl-L-methionine + phosphatidylethanolamine (1-16:1, 2-18:1) → H+ + S-adenosyl-L-homocysteine + phosphatidyl-N-methylethanolamine (1-16:1, 2-18:1)  (cytoplasm)
   Genes: CHO2 or OPI3

325. phosphatidyl-N-methylethanolamine methyltransferase (1-16:1, 2-18:1), ER membrane
   S-adenosyl-L-methionine + phosphatidyl-N-methylethanolamine (1-16:1, 2-18:1) → H+ + S-adenosyl-L-homocysteine + phosphatidyl-N,N-dimethylethanolamine (1-16:1, 2-18:1)  (cytoplasm)
   Genes: OPI3

326. phosphatidyl-N,N-dimethylethanolamine methyltransferase (1-16:1, 2-18:1), ER membrane
   S-adenosyl-L-methionine + phosphatidyl-N,N-dimethylethanolamine (1-16:1, 2-18:1) → H+ + S-adenosyl-L-homocysteine + phosphatidylcholine (1-16:1, 2-18:1)  (cytoplasm)
   Genes: OPI3

327. PC phospholipase B (1-16:1, 2-18:1), ER membrane
   H2O + phosphatidylcholine (1-16:1, 2-18:1) → H+ + oleate + 1-acylglycerophosphocholine (16:1)  (cytoplasm)
   Genes: NTE1

328. ethanolaminephosphotransferase (1-18:0, 2-18:1), ER membrane
   diglyceride (1-18:0, 2-18:1) + CDP-ethanolamine → H+ + CMP + phosphatidylethanolamine (1-18:0, 2-18:1)  (cytoplasm)
   Genes: EPT1

329. PE methyltransferase (1-18:0, 2-18:1), ER membrane
   S-adenosyl-L-methionine + phosphatidylethanolamine (1-18:0, 2-18:1) → H+ + S-adenosyl-L-homocysteine + phosphatidyl-N-methylethanolamine (1-18:0, 2-18:1)  (cytoplasm)
   Genes: CHO2 or OPI3

330. phosphatidyl-N-methylethanolamine methyltransferase (1-18:0, 2-18:1), ER membrane
   S-adenosyl-L-methionine + phosphatidyl-N-methylethanolamine (1-18:0, 2-18:1) → H+ + S-adenosyl-L-homocysteine + phosphatidyl-N,N-dimethylethanolamine (1-18:0, 2-18:1)  (cytoplasm)
   Genes: OPI3

331. phosphatidyl-N,N-dimethylethanolamine methyltransferase (1-18:0, 2-18:1), ER membrane
   S-adenosyl-L-methionine + phosphatidyl-N,N-dimethylethanolamine (1-18:0, 2-18:1) → H+ + S-adenosyl-L-homocysteine + phosphatidylcholine (1-18:0, 2-18:1)  (cytoplasm)
   Genes: OPI3

332. PC phospholipase B (1-18:0, 2-18:1), ER membrane
   H2O + phosphatidylcholine (1-18:0, 2-18:1) → H+ + oleate + 1-acylglycerophosphocholine (18:0)  (cytoplasm)
   Genes: NTE1

333. ethanolaminephosphotransferase (1-18:1, 2-18:1), ER membrane
   diglyceride (1-18:1, 2-18:1) + CDP-ethanolamine → H+ + CMP + phosphatidylethanolamine (1-18:1, 2-18:1)  (cytoplasm)
   Genes: EPT1

334. PE methyltransferase (1-18:1, 2-18:1), ER membrane
   S-adenosyl-L-methionine + phosphatidylethanolamine (1-18:1, 2-18:1) → H+ + S-adenosyl-L-homocysteine + phosphatidyl-N-methylethanolamine (1-18:1, 2-18:1)  (cytoplasm)
   Genes: CHO2 or OPI3

335. phosphatidyl-N-methylethanolamine methyltransferase (1-18:1, 2-18:1), ER membrane
   S-adenosyl-L-methionine + phosphatidyl-N-methylethanolamine (1-18:1, 2-18:1) → H+ + S-adenosyl-L-homocysteine + phosphatidyl-N,N-dimethylethanolamine (1-18:1, 2-18:1)  (cytoplasm)
   Genes: OPI3

336. phosphatidyl-N,N-dimethylethanolamine methyltransferase (1-18:1, 2-18:1), ER membrane
   S-adenosyl-L-methionine + phosphatidyl-N,N-dimethylethanolamine (1-18:1, 2-18:1) → H+ + S-adenosyl-L-homocysteine + phosphatidylcholine (1-18:1, 2-18:1)  (cytoplasm)
   Genes: OPI3

337. PC phospholipase B (1-18:1, 2-18:1), ER membrane
   H2O + phosphatidylcholine (1-18:1, 2-18:1) → H+ + oleate + 1-acylglycerophosphocholine (18:1)  (cytoplasm)
   Genes: NTE1

338. cholinephosphotransferase (1-16:0, 2-16:1), ER membrane
   diglyceride (1-16:0, 2-16:1) + CDP-choline → H+ + CMP + phosphatidylcholine (1-16:0, 2-16:1)  (cytoplasm)
   Genes: EPT1 or CPT1

339. cholinephosphotransferase (1-16:1, 2-16:1), ER membrane
   diglyceride (1-16:1, 2-16:1) + CDP-choline → H+ + CMP + phosphatidylcholine (1-16:1, 2-16:1)  (cytoplasm)
   Genes: EPT1 or CPT1

340. cholinephosphotransferase (1-18:0, 2-16:1), ER membrane
   diglyceride (1-18:0, 2-16:1) + CDP-choline → H+ + CMP + phosphatidylcholine (1-18:0, 2-16:1)  (cytoplasm)
   Genes: EPT1 or CPT1

341. cholinephosphotransferase (1-18:1, 2-16:1), ER membrane
   diglyceride (1-18:1, 2-16:1) + CDP-choline → H+ + CMP + phosphatidylcholine (1-18:1, 2-16:1)  (cytoplasm)
   Genes: EPT1 or CPT1

342. cholinephosphotransferase (1-16:0, 2-18:1), ER membrane
   diglyceride (1-16:0, 2-18:1) + CDP-choline → H+ + CMP + phosphatidylcholine (1-16:0, 2-18:1)  (cytoplasm)
   Genes: EPT1 or CPT1

343. cholinephosphotransferase (1-16:1, 2-18:1), ER membrane
   diglyceride (1-16:1, 2-18:1) + CDP-choline → H+ + CMP + phosphatidylcholine (1-16:1, 2-18:1)  (cytoplasm)
   Genes: EPT1 or CPT1

344. cholinephosphotransferase (1-18:0, 2-18:1), ER membrane
   diglyceride (1-18:0, 2-18:1) + CDP-choline → H+ + CMP + phosphatidylcholine (1-18:0, 2-18:1)  (cytoplasm)
   Genes: EPT1 or CPT1

345. cholinephosphotransferase (1-18:1, 2-18:1), ER membrane
   diglyceride (1-18:1, 2-18:1) + CDP-choline → H+ + CMP + phosphatidylcholine (1-18:1, 2-18:1)  (cytoplasm)
   Genes: EPT1 or CPT1

346. CL (1-16:0, 2-16:1, 3-18:0, 4-16:1) phospholipase (3-position), mitochondrial membrane
   H2O + cardiolipin (1-16:0, 2-16:1, 3-18:0, 4-16:1) → H+ + stearate + monolysocardiolipin (1-16:0, 2-16:1, 4-16:1)  (cytoplasm)
   Genes: CLD1

347. PC phospholipase B (1-16:0, 2-16:1), cell envelope
   phosphatidylcholine (1-16:0, 2-16:1) + H2O → H+ + 1-acylglycerophosphocholine (16:0) + palmitoleate  (cytoplasm)
   Genes: PLB1

348. LPC phospholipase B (16:0), cell envelope
   H2O + 1-acylglycerophosphocholine (16:0) → H+ + sn-glycero-3-phosphocholine + palmitate  (cytoplasm)
   Genes: PLB1

349. PC phospholipase B (1-16:1, 2-16:1), cell envelope
   H2O + phosphatidylcholine (1-16:1, 2-16:1) → H+ + palmitoleate + 1-acylglycerophosphocholine (16:1)  (cytoplasm)
   Genes: PLB1

350. LPC phospholipase B (16:1), cell envelope
   H2O + 1-acylglycerophosphocholine (16:1) → H+ + sn-glycero-3-phosphocholine + palmitoleate  (cytoplasm)
   Genes: PLB1

351. PC phospholipase B (1-18:0, 2-16:1), cell envelope
   H2O + phosphatidylcholine (1-18:0, 2-16:1) → H+ + palmitoleate + 1-acylglycerophosphocholine (18:0)  (cytoplasm)
   Genes: PLB1

352. LPC phospholipase B (18:0), cell envelope
   H2O + 1-acylglycerophosphocholine (18:0) → H+ + sn-glycero-3-phosphocholine + stearate  (cytoplasm)
   Genes: PLB1

353. PC phospholipase B (1-18:1, 2-16:1), cell envelope
   H2O + phosphatidylcholine (1-18:1, 2-16:1) → H+ + palmitoleate + 1-acylglycerophosphocholine (18:1)  (cytoplasm)
   Genes: PLB1

354. LPC phospholipase B (18:1), cell envelope
   H2O + 1-acylglycerophosphocholine (18:1) → H+ + sn-glycero-3-phosphocholine + oleate  (cytoplasm)
   Genes: PLB1

355. PC phospholipase B (1-16:0, 2-18:1), cell envelope
   H2O + phosphatidylcholine (1-16:0, 2-18:1) → H+ + 1-acylglycerophosphocholine (16:0) + oleate  (cytoplasm)
   Genes: PLB1

356. PC phospholipase B (1-16:1, 2-18:1), cell envelope
   H2O + phosphatidylcholine (1-16:1, 2-18:1) → H+ + 1-acylglycerophosphocholine (16:1) + oleate  (cytoplasm)
   Genes: PLB1

357. PC phospholipase B (1-18:0, 2-18:1), cell envelope
   H2O + phosphatidylcholine (1-18:0, 2-18:1) → H+ + 1-acylglycerophosphocholine (18:0) + oleate  (cytoplasm)
   Genes: PLB1

358. PC phospholipase B (1-18:1, 2-18:1), cell envelope
   H2O + phosphatidylcholine (1-18:1, 2-18:1) → H+ + 1-acylglycerophosphocholine (18:1) + oleate  (cytoplasm)
   Genes: PLB1

359. PE phospholipase B (1-16:0, 2-16:1), cell envelope
   H2O + phosphatidylethanolamine (1-16:0, 2-16:1) → H+ + palmitoleate + 1-acylglycerophosphoethanolamine (16:0)  (cytoplasm)
   Genes: PLB2 or PLB1

360. LPE phospholipase B (16:0), cell envelope
   H2O + 1-acylglycerophosphoethanolamine (16:0) → H+ + palmitate + sn-glycero-3-phosphoethanolamine  (cytoplasm)
   Genes: PLB2 or PLB1

361. PE phospholipase B (1-16:1, 2-16:1), cell envelope
   H2O + phosphatidylethanolamine (1-16:1, 2-16:1) → H+ + palmitoleate + 1-acylglycerophosphoethanolamine (16:1)  (cytoplasm)
   Genes: PLB2 or PLB1

362. LPE phospholipase B (16:1), cell envelope
   H2O + 1-acylglycerophosphoethanolamine (16:1) → H+ + palmitoleate + sn-glycero-3-phosphoethanolamine  (cytoplasm)
   Genes: PLB2 or PLB1

363. PE phospholipase B (1-18:0, 2-16:1), cell envelope
   H2O + phosphatidylethanolamine (1-18:0, 2-16:1) → H+ + palmitoleate + 1-acylglycerophosphoethanolamine (18:0)  (cytoplasm)
   Genes: PLB2 or PLB1

364. LPE phospholipase B (18:0), cell envelope
   H2O + 1-acylglycerophosphoethanolamine (18:0) → H+ + stearate + sn-glycero-3-phosphoethanolamine  (cytoplasm)
   Genes: PLB2 or PLB1

365. PE phospholipase B (1-18:1, 2-16:1), cell envelope
   H2O + phosphatidylethanolamine (1-18:1, 2-16:1) → H+ + palmitoleate + 1-acylglycerophosphoethanolamine (18:1)  (cytoplasm)
   Genes: PLB2 or PLB1

366. LPE phospholipase B (18:1), cell envelope
   H2O + 1-acylglycerophosphoethanolamine (18:1) → H+ + oleate + sn-glycero-3-phosphoethanolamine  (cytoplasm)
   Genes: PLB2 or PLB1

367. PE phospholipase B (1-16:0, 2-18:1), cell envelope
   H2O + phosphatidylethanolamine (1-16:0, 2-18:1) → H+ + oleate + 1-acylglycerophosphoethanolamine (16:0)  (cytoplasm)
   Genes: PLB2 or PLB1

368. PE phospholipase B (1-16:1, 2-18:1), cell envelope
   H2O + phosphatidylethanolamine (1-16:1, 2-18:1) → H+ + oleate + 1-acylglycerophosphoethanolamine (16:1)  (cytoplasm)
   Genes: PLB2 or PLB1

369. PE phospholipase B (1-18:0, 2-18:1), cell envelope
   H2O + phosphatidylethanolamine (1-18:0, 2-18:1) → H+ + oleate + 1-acylglycerophosphoethanolamine (18:0)  (cytoplasm)
   Genes: PLB2 or PLB1

370. PE phospholipase B (1-18:1, 2-18:1), cell envelope
   H2O + phosphatidylethanolamine (1-18:1, 2-18:1) → H+ + oleate + 1-acylglycerophosphoethanolamine (18:1)  (cytoplasm)
   Genes: PLB2 or PLB1

371. PS phospholipase B (1-16:0, 2-16:1), cell envelope
   H2O + phosphatidyl-L-serine (1-16:0, 2-16:1) → H+ + palmitoleate + 1-acylglycerophosphoserine (16:0)  (cytoplasm)
   Genes: PLB2 or PLB3

372. LPS phospholipase B (16:0), cell envelope
   H2O + 1-acylglycerophosphoserine (16:0) → H+ + palmitate + sn-glycero-3-phosphoserine  (cytoplasm)
   Genes: PLB2 or PLB3

373. PS phospholipase B (1-16:1, 2-16:1), cell envelope
   H2O + phosphatidyl-L-serine (1-16:1, 2-16:1) → H+ + palmitoleate + 1-acylglycerophosphoserine (16:1)  (cytoplasm)
   Genes: PLB2 or PLB3

374. LPS phospholipase B (16:1), cell envelope
   H2O + 1-acylglycerophosphoserine (16:1) → H+ + palmitoleate + sn-glycero-3-phosphoserine  (cytoplasm)
   Genes: PLB2 or PLB3

375. PS phospholipase B (1-18:0, 2-16:1), cell envelope
   H2O + phosphatidyl-L-serine (1-18:0, 2-16:1) → H+ + palmitoleate + 1-acylglycerophosphoserine (18:0)  (cytoplasm)
   Genes: PLB2 or PLB3

376. LPS phospholipase B (18:0), cell envelope
   H2O + 1-acylglycerophosphoserine (18:0) → H+ + stearate + sn-glycero-3-phosphoserine  (cytoplasm)
   Genes: PLB2 or PLB3

377. PS phospholipase B (1-18:1, 2-16:1), cell envelope
   H2O + phosphatidyl-L-serine (1-18:1, 2-16:1) → H+ + palmitoleate + 1-acylglycerophosphoserine (18:1)  (cytoplasm)
   Genes: PLB2 or PLB3

378. LPS phospholipase B (18:1), cell envelope
   H2O + 1-acylglycerophosphoserine (18:1) → H+ + oleate + sn-glycero-3-phosphoserine  (cytoplasm)
   Genes: PLB2 or PLB3

379. PS phospholipase B (1-16:0, 2-18:1), cell envelope
   H2O + phosphatidyl-L-serine (1-16:0, 2-18:1) → H+ + oleate + 1-acylglycerophosphoserine (16:0)  (cytoplasm)
   Genes: PLB2 or PLB3

380. PS phospholipase B (1-16:1, 2-18:1), cell envelope
   H2O + phosphatidyl-L-serine (1-16:1, 2-18:1) → H+ + oleate + 1-acylglycerophosphoserine (16:1)  (cytoplasm)
   Genes: PLB2 or PLB3

381. PS phospholipase B (1-18:0, 2-18:1), cell envelope
   H2O + phosphatidyl-L-serine (1-18:0, 2-18:1) → H+ + oleate + 1-acylglycerophosphoserine (18:0)  (cytoplasm)
   Genes: PLB2 or PLB3

382. PS phospholipase B (1-18:1, 2-18:1), cell envelope
   H2O + phosphatidyl-L-serine (1-18:1, 2-18:1) → H+ + oleate + 1-acylglycerophosphoserine (18:1)  (cytoplasm)
   Genes: PLB2 or PLB3

383. PI phospholipase B (1-16:0, 2-16:1), cell envelope
   1-phosphatidyl-1D-myo-inositol (1-16:0, 2-16:1) + H2O → H+ + palmitoleate + 1-acylglycerophosphoinositol (16:0)  (cytoplasm)
   Genes: PLB3

384. LPI phospholipase B (16:0), cell envelope
   H2O + 1-acylglycerophosphoinositol (16:0) → 2 H+ + palmitate + 1-(sn-glycero-3-phospho)-1D-myo-inositol  (cytoplasm)
   Genes: PLB3
   Note: model.S(600,1752) curated (PR #222)

385. PI phospholipase B (1-16:1, 2-16:1), cell envelope
   1-phosphatidyl-1D-myo-inositol (1-16:1, 2-16:1) + H2O → H+ + palmitoleate + 1-acylglycerophosphoinositol (16:1)  (cytoplasm)
   Genes: PLB3

386. LPI phospholipase B (16:1), cell envelope
   H2O + 1-acylglycerophosphoinositol (16:1) → 2 H+ + palmitoleate + 1-(sn-glycero-3-phospho)-1D-myo-inositol  (cytoplasm)
   Genes: PLB3
   Note: model.S(600,1753) curated (PR #222)

387. PI phospholipase B (1-18:0, 2-16:1), cell envelope
   1-phosphatidyl-1D-myo-inositol (1-18:0, 2-16:1) + H2O → H+ + palmitoleate + 1-acylglycerophosphoinositol (18:0)  (cytoplasm)
   Genes: PLB3

388. LPI phospholipase B (18:0), cell envelope
   H2O + 1-acylglycerophosphoinositol (18:0) → 2 H+ + stearate + 1-(sn-glycero-3-phospho)-1D-myo-inositol  (cytoplasm)
   Genes: PLB3
   Note: model.S(600,1754) curated (PR #222)

389. PI phospholipase B (1-18:1, 2-16:1), cell envelope
   1-phosphatidyl-1D-myo-inositol (1-18:1, 2-16:1) + H2O → H+ + palmitoleate + 1-acylglycerophosphoinositol (18:1)  (cytoplasm)
   Genes: PLB3

390. LPI phospholipase B (18:1), cell envelope
   H2O + 1-acylglycerophosphoinositol (18:1) → 2 H+ + oleate + 1-(sn-glycero-3-phospho)-1D-myo-inositol  (cytoplasm)
   Genes: PLB3
   Note: model.S(600,1755) curated (PR #222)

391. PI phospholipase B (1-16:0, 2-18:1), cell envelope
   1-phosphatidyl-1D-myo-inositol (1-16:0, 2-18:1) + H2O → H+ + oleate + 1-acylglycerophosphoinositol (16:0)  (cytoplasm)
   Genes: PLB3

392. PI phospholipase B (1-16:1, 2-18:1), cell envelope
   1-phosphatidyl-1D-myo-inositol (1-16:1, 2-18:1) + H2O → H+ + oleate + 1-acylglycerophosphoinositol (16:1)  (cytoplasm)
   Genes: PLB3

393. PI phospholipase B (1-18:0, 2-18:1), cell envelope
   1-phosphatidyl-1D-myo-inositol (1-18:0, 2-18:1) + H2O → H+ + oleate + 1-acylglycerophosphoinositol (18:0)  (cytoplasm)
   Genes: PLB3

394. PI phospholipase B (1-18:1, 2-18:1), cell envelope
   1-phosphatidyl-1D-myo-inositol (1-18:1, 2-18:1) + H2O → H+ + oleate + 1-acylglycerophosphoinositol (18:1)  (cytoplasm)
   Genes: PLB3

395. PC phospholipase D (1-16:0, 2-16:1), cell envelope
   H+ + phosphatidylcholine (1-16:0, 2-16:1) + H2O → choline + phosphatidate (1-16:0, 2-16:1)  (cytoplasm)
   Genes: SPO14
   Note: model.S(600,1778) curated (PR #222)

396. PC phospholipase D (1-16:1, 2-16:1), cell envelope
   H+ + H2O + phosphatidylcholine (1-16:1, 2-16:1) → choline + phosphatidate (1-16:1, 2-16:1)  (cytoplasm)
   Genes: SPO14
   Note: model.S(600,1779) curated (PR #222)

397. PC phospholipase D (1-18:0, 2-16:1), cell envelope
   H+ + H2O + phosphatidylcholine (1-18:0, 2-16:1) → choline + phosphatidate (1-18:0, 2-16:1)  (cytoplasm)
   Genes: SPO14
   Note: model.S(600,1780) curated (PR #222)

398. PC phospholipase D (1-18:1, 2-16:1), cell envelope
   H+ + H2O + phosphatidylcholine (1-18:1, 2-16:1) → choline + phosphatidate (1-18:1, 2-16:1)  (cytoplasm)
   Genes: SPO14
   Note: model.S(600,1781) curated (PR #222)

399. PC phospholipase D (1-16:0, 2-18:1), cell envelope
   H+ + H2O + phosphatidylcholine (1-16:0, 2-18:1) → choline + phosphatidate (1-16:0, 2-18:1)  (cytoplasm)
   Genes: SPO14
   Note: model.S(600,1782) curated (PR #222)

400. PC phospholipase D (1-16:1, 2-18:1), cell envelope
   H+ + H2O + phosphatidylcholine (1-16:1, 2-18:1) → choline + phosphatidate (1-16:1, 2-18:1)  (cytoplasm)
   Genes: SPO14
   Note: model.S(600,1783) curated (PR #222)

401. PC phospholipase D (1-18:0, 2-18:1), cell envelope
   H+ + H2O + phosphatidylcholine (1-18:0, 2-18:1) → choline + phosphatidate (1-18:0, 2-18:1)  (cytoplasm)
   Genes: SPO14
   Note: model.S(600,1784) curated (PR #222)

402. PC phospholipase D (1-18:1, 2-18:1), cell envelope
   H+ + H2O + phosphatidylcholine (1-18:1, 2-18:1) → choline + phosphatidate (1-18:1, 2-18:1)  (cytoplasm)
   Genes: SPO14
   Note: model.S(600,1785) curated (PR #222)